Cardiolipin Biosynthesis CL(12:0/14:1(9Z)/14:1(11Z)/24:1(9Z)) (SMP0005790, PW006588)

Organism: Saccharomyces cerevisiae
Category: Metabolite Pathway / Metabolic

Description:
The biosynthesis of cardiolipin (CL) begins in the endoplasmic reticulum. Glycerone phosphate interacts with an NADPH resulting in the release of NADP and glycerol 3-phosphate. Glycerol 3-phosphate reacts with glycerol-3-phosphate O-acyltransferase resulting in the release of 1-acyl-sn-glycerol 3-phosphate (lysophosphatidic acid or LysoPA). The resulting compound reacts with an acyl-CoA via lysophosphatidate acyltransferase, resulting in the release of a phosphatidic acid (PA or 1,2-diacyl-sn-glycerol 3-phosphate). Phosphatidic acid is transported to the mitochondrial outer membrane. Once in, it gets transported into the mitochondrial inner membrane. The phosphatidic acid reacts with cytidine triphosphate through a phosphatidate cytidyltransferase resulting in the release of a CDP-diacylglycerol (CDP-DG). The resulting compound reacts with a glycerol 3-phosphate through a CDP-diacylglycerol-glycerol-3-phosphate 3-phosphatidyltransferase resulting in the release of cytidine monophosphate and phosphatidylglycerophosphate (PGP). PGP reacts with phosphatidylglycerophosphatase GEP4 resulting in the release of phosphatidylglycerol (PG). PG reacts with a CDP-DG through a cardiolipin synthase resulting in the release of CL and cytidine monophosphate. Cardiolipin remodelling begins with the removal of an acyl chain to form 1-monolysocardiolipin (1-MLCL) via the lipase Cld1p. This is followed by the enzyme Taz1p transferring an acyl chain from a phospholipid (e.g. phosphatidylcholine) to reform cardiolipin.

Reactions and transport:
1. Hydrogen Ion + Glycerone phosphate + NADPH => NADP + Glycerol 3-phosphate
2. (2E)-Hexadecenoyl-CoA + Glycerol 3-phosphate => Coenzyme A + 1-palmitoylglycerol 3-phosphate; catalysed by Glycerol-3-phosphate O-acyltransferase (GPT2, SCT1)
3. Palmityl-CoA + 1-palmitoylglycerol 3-phosphate => Coenzyme A + PA(12:0/14:1(9Z)); catalysed by oleoyl-CoA: lysophosphatidate acyltransferase (LOA1, ALE1, TGL4, SLC1, TGL5)
4. Transport: PA(12:0/14:1(9Z)) [Mitochondrial Outer Membrane] => PA(12:0/14:1(9Z)) [Inner Membrane]; transporter: Ups1/Mdm35p heterodimer (UPS1, MDM35)
5. Transport: PA(12:0/14:1(9Z)) [Endoplasmic Reticulum] => PA(12:0/14:1(9Z)) [Mitochondrial Outer Membrane]; transporter: ERMES COMPLEX (MMM1, MDM12, MDM10, MDM34)
6. PA(12:0/14:1(9Z)) + Cytidine triphosphate + Hydrogen Ion => CDP-DG(12:0/14:1(9Z)) + Pyrophosphate; catalysed by Phosphatidate cytidylyltransferase (CDS1, TAM41); EC 2.7.7.41
7. CDP-DG(12:0/14:1(9Z)) + Glycerol 3-phosphate => Cytidine monophosphate + PGP(16:0/16:0) + Hydrogen Ion; catalysed by CDP-diacylglycerol--glycerol-3-phosphate 3-phosphatidyltransferase (PGS1); EC 2.7.8.5
8. Water + PGP(16:0/16:0) => PG(16:0/16:0) + Phosphate; catalysed by Phosphatidylglycerophosphatase GEP4, mitochondrial (GEP4); EC 3.1.3.27
9. PG(16:0/16:0) + CDP-DG(14:1(11Z)/24:1(9Z)) => Cytidine monophosphate + CL(12:0/14:1(9Z)/14:1(11Z)/24:1(9Z)) + Hydrogen Ion; catalysed by Cardiolipin synthase (CMP-forming) (CRD1); EC 2.7.8.41
10. CL(12:0/14:1(9Z)/14:1(11Z)/24:1(9Z)) => CL(12:0/14:1(9Z)/14:1(11Z)/24:1(9Z)) (the change is not specified)
11. CL(12:0/14:1(9Z)/14:1(11Z)/24:1(9Z)) => 1-MLCL(0:0/16:0/16:0/16:0); catalysed by lipase Cldp1 (CENPK1137D_3078)
12. 1-MLCL(0:0/16:0/16:0/16:0) => 2-MLCL(16:0/16:0/16:0/0:0)
13. 2-MLCL(16:0/16:0/16:0/0:0) => 2-MLCL(16:0/16:0/16:0/0:0) (the change is not specified)
14. 2-MLCL(16:0/16:0/16:0/0:0) => CL(12:0/14:1(9Z)/14:1(11Z)/24:1(9Z)); catalysed by transacylase Taz1p (CENPK1137D_1833)

Proteins:
Glycerol-3-phosphate O-acyltransferase 2 (GPT2, P36148); Glycerol-3-phosphate O-acyltransferase 1 (SCT1, P32784); acyl-CoA:lyso-phospholipid acyltransferase (ALE1, Q08548); Probable 1-acyl-sn-glycerol-3-phosphate acyltransferase (SLC1, P33333); Lipase 4 (TGL4, P36165); Lysophosphatidic acid:oleoyl-CoA acyltransferase 1 (LOA1, Q06508); Lipase 5 (TGL5, Q12043); CDP-diacylglycerol--glycerol-3-phosphate 3-phosphatidyltransferase (PGS1, P25578); Phosphatidate cytidylyltransferase, mitochondrial (TAM41, P53230); Phosphatidylglycerophosphatase GEP4, mitochondrial (GEP4, P38812); Protein UPS1, mitochondrial (UPS1, Q05776); Mitochondrial distribution and morphology protein 34 (MDM34, P53083); Phosphatidate cytidylyltransferase (CDS1, P38221); Mitochondrial distribution and morphology protein 35 (MDM35, O60200); Maintenance of mitochondrial morphology protein 1 (MMM1, P41800); Mitochondrial distribution and morphology protein 10 (MDM10, P18409); Mitochondrial distribution and morphology protein 12 (MDM12, Q92328); Cardiolipin synthase (CMP-forming) (CRD1, Q07560); lipase Cldp1 (CENPK1137D_3078, N1P9W4); transacylase Taz1p (CENPK1137D_1833, N1NWI7)

Metabolites:
(2E)-Hexadecenoyl-CoA; 1-MLCL(0:0/16:0/16:0/16:0); 1-palmitoylglycerol 3-phosphate; 2-MLCL(16:0/16:0/16:0/0:0); CDP-DG(12:0/14:1(9Z)); CDP-DG(14:1(11Z)/24:1(9Z)); CL(12:0/14:1(9Z)/14:1(11Z)/24:1(9Z)); Coenzyme A; Cytidine monophosphate; Cytidine triphosphate; Glycerol 3-phosphate; Glycerone phosphate; Hydrogen Ion; NADP; NADPH; PA(12:0/14:1(9Z)); PG(16:0/16:0); PGP(16:0/16:0); Palmityl-CoA; Phosphate; Pyrophosphate; Water

References:
PMID 8196651, PMID 7961476, PMID 15210723, PMID 7476212, PMID 8789261, PMID 9169874, PMID 11544256, PMID 8196765, PMID 24374639, PMID 7608137, PMID 1332308, PMID 8972579, PMID 8203164